One subsystem of Anaerotruncus_sp__G3(2012)_SEED_model (LuisSoares/MMinte), a genome-scale metabolic model of Anaerotruncus sp. G3(2012): 95 reactions and 67 genes.
The model file names no subsystems; reactions are grouped by the subsystem or pathway that their identifiers have in BiGG, VMH, KEGG or MetaCyc, so a group may be only a fragment of its pathway.

1. Transport of dicarboxylates extracellular, EC 2.A.56.-.-
   H+ [extracellular_0] + Fumarate [extracellular_0] <=> H+ [cytosol_0] + Fumarate [cytosol_0]
   Genes: fig|1235835.3.peg.1623

2. D galactose transport via ABC system
   H2O [cytosol_0] + ATP [cytosol_0] + Galactose [extracellular_0] => ADP [cytosol_0] + Phosphate [cytosol_0] + H+ [cytosol_0] + Galactose [cytosol_0]
   Genes: fig|1235835.3.peg.113 and fig|1235835.3.peg.112 and (fig|1235835.3.peg.111 or fig|1235835.3.peg.117)

3. Transport of succinate extracellular, EC 2.A.56.-.-
   Succinate [extracellular_0] + H+ [extracellular_0] <=> Succinate [cytosol_0] + H+ [cytosol_0]
   Genes: fig|1235835.3.peg.1623

4. L-methionine R-oxide transport via ABC system
   H2O [cytosol_0] + ATP [cytosol_0] + L-methionine R-oxide [extracellular_0] => ADP [cytosol_0] + Phosphate [cytosol_0] + H+ [cytosol_0] + L-methionine R-oxide [cytosol_0]
   Genes: fig|1235835.3.peg.1885 and fig|1235835.3.peg.1886 and unknown gene

5. Lead (Pb+2) ABC transporter
   H2O [cytosol_0] + ATP [cytosol_0] + Pb [cytosol_0] => ADP [cytosol_0] + Phosphate [cytosol_0] + H+ [cytosol_0] + Pb [extracellular_0]
   Genes: fig|1235835.3.peg.1365 or fig|1235835.3.peg.336 or fig|1235835.3.peg.1518 or fig|1235835.3.peg.2749

6. oligopeptide transporting ATPase, EC 3.6.3.23, 3.A.1.5.-
   H2O [cytosol_0] + ATP [cytosol_0] + L-alanylglycine [extracellular_0] => ADP [cytosol_0] + Phosphate [cytosol_0] + H+ [cytosol_0] + L-alanylglycine [cytosol_0]
   Genes: fig|1235835.3.peg.610 or fig|1235835.3.peg.608 or fig|1235835.3.peg.609 or fig|1235835.3.peg.201 or fig|1235835.3.peg.2870

7. Dipeptide transport via ABC system (ala-thr), EC 3.A.1.5.-
   H2O [cytosol_0] + ATP [cytosol_0] + ala-L-Thr-L [extracellular_0] => ADP [cytosol_0] + Phosphate [cytosol_0] + H+ [cytosol_0] + ala-L-Thr-L [cytosol_0]
   Genes: fig|1235835.3.peg.610 or fig|1235835.3.peg.608 or fig|1235835.3.peg.609 or fig|1235835.3.peg.201 or fig|1235835.3.peg.2870

8. Dipeptide transport via ABC system (ala-glu), EC 3.A.1.5.-
   H2O [cytosol_0] + ATP [cytosol_0] + ala-L-glu-L [extracellular_0] => ADP [cytosol_0] + Phosphate [cytosol_0] + H+ [cytosol_0] + ala-L-glu-L [cytosol_0]
   Genes: fig|1235835.3.peg.610 or fig|1235835.3.peg.608 or fig|1235835.3.peg.609 or fig|1235835.3.peg.201 or fig|1235835.3.peg.2870

9. salicin transport via PEP:Pyr PTS
   Phosphoenolpyruvate [cytosol_0] + Salicin [extracellular_0] <=> Pyruvate [cytosol_0] + Salicin-6P [cytosol_0]
   Genes: unknown genes and fig|1235835.3.peg.589 and unknown genes

10. D-glucosamine transport via PEP:Pyr PTS
   Phosphoenolpyruvate [cytosol_0] + GLUM [extracellular_0] <=> Pyruvate [cytosol_0] + D-Glucosamine phosphate [cytosol_0]
   Genes: unknown gene and fig|1235835.3.peg.589

11. D-fructose transport via PEP:Pyr PTS
   Phosphoenolpyruvate [cytosol_0] + D-Fructose [extracellular_0] <=> Pyruvate [cytosol_0] + D-fructose-1-phosphate [cytosol_0]
   Genes: unknown gene and fig|1235835.3.peg.589 and unknown genes

12. mannitol transport via PEP:Pyr PTS
   Phosphoenolpyruvate [cytosol_0] + D-Mannitol [extracellular_0] <=> Pyruvate [cytosol_0] + D-mannitol-1-phosphate [cytosol_0]
   Genes: unknown genes and fig|1235835.3.peg.589 and unknown genes

13. maltose transport via PEP:Pyr PTS
   Phosphoenolpyruvate [cytosol_0] + Maltose [extracellular_0] <=> Pyruvate [cytosol_0] + maltose-6-phosphate [cytosol_0]
   Genes: unknown gene and fig|1235835.3.peg.589 and unknown genes

14. sucrose transport via PEP:Pyr PTS
   Phosphoenolpyruvate [cytosol_0] + Sucrose [extracellular_0] <=> Pyruvate [cytosol_0] + 6-Phosphosucrose [cytosol_0]
   Genes: unknown gene and fig|1235835.3.peg.589 and unknown genes

15. Galactitol transport via PEP:Pyr PTS
   Phosphoenolpyruvate [cytosol_0] + Dulcose [extracellular_0] <=> Pyruvate [cytosol_0] + Galactitol 1-phosphate [cytosol_0]
   Genes: unknown genes and fig|1235835.3.peg.589 and unknown genes

16. N-Acetyl-D-glucosamine transport via PEP:Pyr PTS
   Phosphoenolpyruvate [cytosol_0] + N-Acetyl-D-glucosamine [extracellular_0] <=> Pyruvate [cytosol_0] + N-Acetyl-D-glucosamine 6-phosphate [cytosol_0]
   Genes: unknown genes and fig|1235835.3.peg.589 and unknown gene

17. arbutin transport via PEP:Pyr PTS
   Phosphoenolpyruvate [cytosol_0] + Ursin [extracellular_0] <=> Pyruvate [cytosol_0] + Arbutin-6P [cytosol_0]
   Genes: unknown genes and fig|1235835.3.peg.589 and unknown genes

18. D-sorbitol transport via PEP:Pyr PTS
   Phosphoenolpyruvate [cytosol_0] + Sorbitol [extracellular_0] <=> Pyruvate [cytosol_0] + Sorbitol 6-phosphate [cytosol_0]
   Genes: unknown gene and fig|1235835.3.peg.589 and unknown genes

19. D-mannose transport via PEP:Pyr PTS
   Phosphoenolpyruvate [cytosol_0] + D-Mannose [extracellular_0] <=> Pyruvate [cytosol_0] + D-mannose-6-phosphate [cytosol_0]
   Genes: unknown genes and fig|1235835.3.peg.589 and unknown gene

20. D glucose transport via PEP Pyr PTS
   D-Glucose [extracellular_0] + Phosphoenolpyruvate [cytosol_0] <=> Pyruvate [cytosol_0] + D-glucose-6-phosphate [cytosol_0]
   Genes: unknown genes and fig|1235835.3.peg.589 and unknown gene

21. trehalose transport via PEP:Pyr PTS
   Phosphoenolpyruvate [cytosol_0] + TRHL [extracellular_0] <=> Pyruvate [cytosol_0] + Trehalose 6-phosphate [cytosol_0]
   Genes: unknown genes and fig|1235835.3.peg.589 and unknown gene

22. NaProline L symporter
   L-Proline [extracellular_0] + Na+ [extracellular_0] <=> L-Proline [cytosol_0] + Na+ [cytosol_0]
   Genes: fig|1235835.3.peg.3193

23. Cadmium translocating P type ATPase, EC 3.6.3.3, 3.6.3.46, 3.A.3.-.-
   H2O [cytosol_0] + ATP [cytosol_0] + Cd2+ [cytosol_0] => ADP [cytosol_0] + Phosphate [cytosol_0] + H+ [cytosol_0] + Cd2+ [extracellular_0]
   Genes: fig|1235835.3.peg.1365 or fig|1235835.3.peg.336 or fig|1235835.3.peg.1518 or fig|1235835.3.peg.2749

24. Cob(1)alamin transport via ABC system, EC 3.6.3.33
   H2O [cytosol_0] + ATP [cytosol_0] + Cbl [extracellular_0] => ADP [cytosol_0] + Phosphate [cytosol_0] + H+ [cytosol_0] + Cbl [cytosol_0]
   Genes: unknown genes and (fig|1235835.3.peg.3308 or fig|1235835.3.peg.550) and fig|1235835.3.peg.1044

25. H2Ot5
   H2O [cytosol_0] => H2O [extracellular_0]
   Genes: unknown gene

26. Naglutamate symport
   L-Glutamate [extracellular_0] + Na+ [extracellular_0] <=> L-Glutamate [cytosol_0] + Na+ [cytosol_0]
   Genes: fig|1235835.3.peg.1057 or (fig|1235835.3.peg.1213 or RefSeq.1235835.3.ASTA01000018.CDS.151184.152386.rev)

27. nonpolar amino acid transporting ATPase, EC 3.6.3.22
   H2O [cytosol_0] + ATP [cytosol_0] + L-Leucine [extracellular_0] => ADP [cytosol_0] + Phosphate [cytosol_0] + H+ [cytosol_0] + L-Leucine [cytosol_0]
   Genes: fig|1235835.3.peg.1918 or fig|1235835.3.peg.1913 or fig|1235835.3.peg.1916 or fig|1235835.3.peg.1917 or fig|1235835.3.peg.1915

28. chromate transport out via proton antiport, EC 2.A.51.-.-
   H+ [extracellular_0] + chromate [cytosol_0] <=> H+ [cytosol_0] + chromate [extracellular_0]
   Genes: fig|1235835.3.peg.2880

29. oligopeptide transporting ATPase, EC 3.6.3.23, 3.A.1.5.-
   H2O [cytosol_0] + ATP [cytosol_0] + Cys-Gly [extracellular_0] => ADP [cytosol_0] + Phosphate [cytosol_0] + H+ [cytosol_0] + Cys-Gly [cytosol_0]
   Genes: fig|1235835.3.peg.610 or fig|1235835.3.peg.608 or fig|1235835.3.peg.609 or fig|1235835.3.peg.201 or fig|1235835.3.peg.2870

30. arginine/ornithine antiporter
   L-Arginine [extracellular_0] + Ornithine [cytosol_0] <=> L-Arginine [cytosol_0] + Ornithine [extracellular_0]
   Genes: fig|1235835.3.peg.323 or fig|1235835.3.peg.1570 or fig|1235835.3.peg.1572

31. iron (II) transport via ABC system
   H2O [cytosol_0] + ATP [cytosol_0] + Fe2+ [extracellular_0] => ADP [cytosol_0] + Phosphate [cytosol_0] + H+ [cytosol_0] + Fe2+ [cytosol_0]
   Genes: fig|1235835.3.peg.2442 or fig|1235835.3.peg.540 or fig|1235835.3.peg.1860 or fig|1235835.3.peg.1363

32. oligopeptide transporting ATPase, EC 3.6.3.23, 3.A.1.5.-
   H2O [cytosol_0] + ATP [cytosol_0] + Gly-Met [extracellular_0] => ADP [cytosol_0] + Phosphate [cytosol_0] + H+ [cytosol_0] + Gly-Met [cytosol_0]
   Genes: fig|1235835.3.peg.610 or fig|1235835.3.peg.608 or fig|1235835.3.peg.609 or fig|1235835.3.peg.201 or fig|1235835.3.peg.2870

33. phosphate transporting ATPase, EC 3.6.3.27, 3.A.1.7.-, 7.3.2.1
   H2O [cytosol_0] + ATP [cytosol_0] + Phosphate [extracellular_0] <=> ADP [cytosol_0] + 2 Phosphate [cytosol_0] + H+ [cytosol_0]
   Genes: fig|1235835.3.peg.2006 and fig|1235835.3.peg.2008 and fig|1235835.3.peg.2007 and fig|1235835.3.peg.2009

34. nonpolar amino acid transporting ATPase, EC 3.6.3.22
   H2O [cytosol_0] + ATP [cytosol_0] + L-Methionine [extracellular_0] => ADP [cytosol_0] + Phosphate [cytosol_0] + L-Methionine [cytosol_0] + H+ [cytosol_0]
   Genes: fig|1235835.3.peg.1885 and fig|1235835.3.peg.1886 and unknown gene

35. Transport of citrate extracellular, EC 2.A.1.6.-
   H+ [extracellular_0] + Citrate [extracellular_0] <=> H+ [cytosol_0] + Citrate [cytosol_0]
   Genes: RefSeq.1235835.3.ASTA01000006.CDS.93587.94954.fwd

36. zinc transport via ABC system, EC 3.A.1.15.-, 7.2.2.s
   H2O [cytosol_0] + ATP [cytosol_0] + Zn2+ [extracellular_0] => ADP [cytosol_0] + Phosphate [cytosol_0] + Zn2+ [cytosol_0] + H+ [cytosol_0]
   Genes: fig|1235835.3.peg.664 and unknown genes

37. oligopeptide transporting ATPase, EC 3.6.3.23, 3.A.1.5.-
   H2O [cytosol_0] + ATP [cytosol_0] + ala-L-asp-L [extracellular_0] => ADP [cytosol_0] + Phosphate [cytosol_0] + H+ [cytosol_0] + ala-L-asp-L [cytosol_0]
   Genes: fig|1235835.3.peg.610 or fig|1235835.3.peg.608 or fig|1235835.3.peg.609 or fig|1235835.3.peg.201 or fig|1235835.3.peg.2870

38. ATP phosphohydrolase taurine importing, EC 3.6.3.36, 3.A.1.17.-
   H2O [cytosol_0] + ATP [cytosol_0] + Taurine [extracellular_0] => ADP [cytosol_0] + Phosphate [cytosol_0] + H+ [cytosol_0] + Taurine [cytosol_0]
   Genes: fig|1235835.3.peg.849

39. Gly-Phe ABC transporters, EC 3.A.1.5.-
   H2O [cytosol_0] + ATP [cytosol_0] + Gly-Phe [extracellular_0] => ADP [cytosol_0] + Phosphate [cytosol_0] + H+ [cytosol_0] + Gly-Phe [cytosol_0]
   Genes: fig|1235835.3.peg.610 or fig|1235835.3.peg.608 or fig|1235835.3.peg.609 or fig|1235835.3.peg.201 or fig|1235835.3.peg.2870

40. D-xylose transport in via proton symport
   H+ [extracellular_0] + Xylose [extracellular_0] <=> H+ [cytosol_0] + Xylose [cytosol_0]
   Genes: fig|1235835.3.peg.2653

41. D methionine transport via ABC system, EC 7.4.2.j
   H2O [cytosol_0] + ATP [cytosol_0] + D-Methionine [extracellular_0] => ADP [cytosol_0] + Phosphate [cytosol_0] + H+ [cytosol_0] + D-Methionine [cytosol_0]
   Genes: fig|1235835.3.peg.1885 and fig|1235835.3.peg.1886 and unknown gene

42. L-alanine transport in via proton symport
   L-Alanine [extracellular_0] + H+ [extracellular_0] <=> L-Alanine [cytosol_0] + H+ [cytosol_0]
   Genes: fig|1235835.3.peg.3061

43. Gly-Cys ABC transporters, EC 3.A.1.5.-
   H2O [cytosol_0] + ATP [cytosol_0] + Gly-Cys [extracellular_0] => ADP [cytosol_0] + Phosphate [cytosol_0] + H+ [cytosol_0] + Gly-Cys [cytosol_0]
   Genes: fig|1235835.3.peg.610 or fig|1235835.3.peg.608 or fig|1235835.3.peg.609 or fig|1235835.3.peg.201 or fig|1235835.3.peg.2870

44. oligopeptide transporting ATPase, EC 3.6.3.23, 3.A.1.5.-
   H2O [cytosol_0] + ATP [cytosol_0] + Gly-Gln [extracellular_0] => ADP [cytosol_0] + Phosphate [cytosol_0] + H+ [cytosol_0] + Gly-Gln [cytosol_0]
   Genes: fig|1235835.3.peg.610 or fig|1235835.3.peg.608 or fig|1235835.3.peg.609 or fig|1235835.3.peg.201 or fig|1235835.3.peg.2870

45. riboflavin transport in via proton symport
   H+ [extracellular_0] + Riboflavin [extracellular_0] <=> H+ [cytosol_0] + Riboflavin [cytosol_0]
   Genes: fig|1235835.3.peg.2597

46. L arabinose transport via ABC system
   H2O [cytosol_0] + ATP [cytosol_0] + L-Arabinose [extracellular_0] => ADP [cytosol_0] + Phosphate [cytosol_0] + H+ [cytosol_0] + L-Arabinose [cytosol_0]
   Genes: (fig|1235835.3.peg.2029 or fig|1235835.3.peg.1847) or fig|1235835.3.peg.2939 or fig|1235835.3.peg.2938 or fig|1235835.3.peg.2937

47. ATP phosphohydrolase vitamin B12 importing, EC 3.6.3.33
   H2O [cytosol_0] + ATP [cytosol_0] + Vitamin B12r [extracellular_0] => ADP [cytosol_0] + Phosphate [cytosol_0] + H+ [cytosol_0] + Vitamin B12r [cytosol_0]
   Genes: unknown gene and (fig|1235835.3.peg.3308 or fig|1235835.3.peg.550) and fig|1235835.3.peg.1044

48. D alanine transport via proton symport, EC 2.A.3.1.-
   H+ [extracellular_0] + D-Alanine [extracellular_0] <=> H+ [cytosol_0] + D-Alanine [cytosol_0]
   Genes: fig|1235835.3.peg.3061

49. glycine reversible transport via sodium symport
   Glycine [extracellular_0] + Na+ [extracellular_0] <=> Glycine [cytosol_0] + Na+ [cytosol_0]
   Genes: fig|1235835.3.peg.2607

50. monosaccharide transporting ATPase, EC 3.6.3.17
   H2O [cytosol_0] + ATP [cytosol_0] + Thyminose [extracellular_0] => ADP [cytosol_0] + Phosphate [cytosol_0] + H+ [cytosol_0] + Thyminose [cytosol_0]
   Genes: fig|1235835.3.peg.1133 and (fig|1235835.3.peg.1110 or fig|1235835.3.peg.263) and fig|1235835.3.peg.1135 and unknown gene

51. Maltose-ABC transport, EC 3.6.3.18, 3.6.3.19, 3.A.1.1.-
   H2O [cytosol_0] + ATP [cytosol_0] + Maltose [extracellular_0] => ADP [cytosol_0] + Phosphate [cytosol_0] + H+ [cytosol_0] + Maltose [cytosol_0]
   Genes: fig|1235835.3.peg.2029 or fig|1235835.3.peg.1847

52. Gly-Try ABC transporters, EC 3.A.1.5.-
   H2O [cytosol_0] + ATP [cytosol_0] + Gly-Tyr [extracellular_0] => ADP [cytosol_0] + Phosphate [cytosol_0] + H+ [cytosol_0] + Gly-Tyr [cytosol_0]
   Genes: fig|1235835.3.peg.610 or fig|1235835.3.peg.608 or fig|1235835.3.peg.609 or fig|1235835.3.peg.201 or fig|1235835.3.peg.2870

53. ATP phosphohydrolase ferric ion transporting, EC 3.6.3.30, 7.2.2.e
   H2O [cytosol_0] + ATP [cytosol_0] + fe3 [extracellular_0] => ADP [cytosol_0] + Phosphate [cytosol_0] + H+ [cytosol_0] + fe3 [cytosol_0]
   Genes: unknown gene

54. Proton sodium antiport
   H+ [cytosol_0] + Na+ [extracellular_0] <=> H+ [extracellular_0] + Na+ [cytosol_0]
   Genes: fig|1235835.3.peg.1162 or (fig|1235835.3.peg.2436 and fig|1235835.3.peg.1162)

55. cobalt transport in/out via permease (no H+)
   Co2+ [cytosol_0] <=> Co2+ [extracellular_0]
   Genes: fig|1235835.3.peg.2189

56. L-methionine S-oxide transport via ABC system
   H2O [cytosol_0] + ATP [cytosol_0] + L-Methionine S-oxide [extracellular_0] => ADP [cytosol_0] + Phosphate [cytosol_0] + H+ [cytosol_0] + L-Methionine S-oxide [cytosol_0]
   Genes: fig|1235835.3.peg.1885 and fig|1235835.3.peg.1886 and unknown gene

57. Mercury (Hg+2) ABC transporter
   H2O [cytosol_0] + ATP [cytosol_0] + Hg2+ [cytosol_0] => ADP [cytosol_0] + Phosphate [cytosol_0] + H+ [cytosol_0] + Hg2+ [extracellular_0]
   Genes: fig|1235835.3.peg.1365 or fig|1235835.3.peg.336 or fig|1235835.3.peg.1518 or fig|1235835.3.peg.2749

58. oligopeptide transporting ATPase, EC 3.6.3.23, 3.A.1.5.-
   H2O [cytosol_0] + ATP [cytosol_0] + Ala-Leu [extracellular_0] => ADP [cytosol_0] + Phosphate [cytosol_0] + H+ [cytosol_0] + Ala-Leu [cytosol_0]
   Genes: fig|1235835.3.peg.610 or fig|1235835.3.peg.608 or fig|1235835.3.peg.609 or fig|1235835.3.peg.201 or fig|1235835.3.peg.2870

59. nitrate transporting ATPase, EC 3.6.3.26, 7.3.2.e
   H2O [cytosol_0] + ATP [cytosol_0] + Nitrate [extracellular_0] => ADP [cytosol_0] + Phosphate [cytosol_0] + H+ [cytosol_0] + Nitrate [cytosol_0]
   Genes: fig|1235835.3.peg.849

60. oligopeptide transporting ATPase, EC 3.6.3.23
   H2O [cytosol_0] + ATP [cytosol_0] + gly-asp-L [extracellular_0] => ADP [cytosol_0] + Phosphate [cytosol_0] + H+ [cytosol_0] + gly-asp-L [cytosol_0]
   Genes: fig|1235835.3.peg.610 or fig|1235835.3.peg.608 or fig|1235835.3.peg.609 or fig|1235835.3.peg.201 or fig|1235835.3.peg.2870

61. phosphate transport inout via three Na symporter, EC 2.A.58.-.-
   Phosphate [extracellular_0] + 3 Na+ [extracellular_0] <=> Phosphate [cytosol_0] + 3 Na+ [cytosol_0]
   Genes: fig|1235835.3.peg.3097

62. Dipeptide transport via ABC system (gly-pro-L), EC 3.A.1.5.-
   H2O [cytosol_0] + ATP [cytosol_0] + gly-pro-L [extracellular_0] => ADP [cytosol_0] + Phosphate [cytosol_0] + H+ [cytosol_0] + gly-pro-L [cytosol_0]
   Genes: fig|1235835.3.peg.610 or fig|1235835.3.peg.608 or fig|1235835.3.peg.609 or fig|1235835.3.peg.201 or fig|1235835.3.peg.2870

63. sulfate transport in via proton symport, EC 2.A.53.-.-
   Sulfate [extracellular_0] + H+ [extracellular_0] <=> Sulfate [cytosol_0] + H+ [cytosol_0]
   Genes: fig|1235835.3.peg.2926 or RefSeq.1235835.3.ASTA01000082.CDS.16247.17866.rev

64. Gly-Leu ABC transporters, EC 3.A.1.5.-
   H2O [cytosol_0] + ATP [cytosol_0] + Gly-Leu [extracellular_0] => ADP [cytosol_0] + Phosphate [cytosol_0] + H+ [cytosol_0] + Gly-Leu [cytosol_0]
   Genes: fig|1235835.3.peg.610 or fig|1235835.3.peg.608 or fig|1235835.3.peg.609 or fig|1235835.3.peg.201 or fig|1235835.3.peg.2870

65. nonpolar amino acid transporting ATPase, EC 3.6.3.22
   H2O [cytosol_0] + ATP [cytosol_0] + L-Isoleucine [extracellular_0] => ADP [cytosol_0] + Phosphate [cytosol_0] + H+ [cytosol_0] + L-Isoleucine [cytosol_0]
   Genes: fig|1235835.3.peg.1918 or fig|1235835.3.peg.1913 or fig|1235835.3.peg.1916 or fig|1235835.3.peg.1917 or fig|1235835.3.peg.1915

66. potassium transport out via proton antiport, EC 2.A.37.-.-
   H+ [extracellular_0] + K+ [cytosol_0] <=> H+ [cytosol_0] + K+ [extracellular_0]
   Genes: fig|1235835.3.peg.3271 or fig|1235835.3.peg.3176 or fig|1235835.3.peg.3177

67. O2 transport via diffusion
   O2 [extracellular_0] <=> O2 [cytosol_0]
   Genes: unknown gene

68. Vitamin ABC transport
   H2O [cytosol_0] + ATP [cytosol_0] + Vitamin B12 [extracellular_0] => ADP [cytosol_0] + Phosphate [cytosol_0] + H+ [cytosol_0] + Vitamin B12 [cytosol_0]
   Genes: unknown gene and (fig|1235835.3.peg.3308 or fig|1235835.3.peg.550) and fig|1235835.3.peg.1044

69. Dipeptide transport via ABC system (gly-glu)
   H2O [cytosol_0] + ATP [cytosol_0] + gly-glu-L [extracellular_0] => ADP [cytosol_0] + Phosphate [cytosol_0] + H+ [cytosol_0] + gly-glu-L [cytosol_0]
   Genes: fig|1235835.3.peg.610 or fig|1235835.3.peg.608 or fig|1235835.3.peg.609 or fig|1235835.3.peg.201 or fig|1235835.3.peg.2870

70. oligopeptide transporting ATPase, EC 3.6.3.23, 3.A.1.5.-
   H2O [cytosol_0] + ATP [cytosol_0] + Ala-Gln [extracellular_0] => ADP [cytosol_0] + Phosphate [cytosol_0] + H+ [cytosol_0] + Ala-Gln [cytosol_0]
   Genes: fig|1235835.3.peg.610 or fig|1235835.3.peg.608 or fig|1235835.3.peg.609 or fig|1235835.3.peg.201 or fig|1235835.3.peg.2870

71. Uracil permease, EC 2.A.40.-.-
   H+ [extracellular_0] + Uracil [extracellular_0] <=> H+ [cytosol_0] + Uracil [cytosol_0]
   Genes: fig|1235835.3.peg.2565

72. Dipeptide transport via ABC system (met-ala), EC 3.A.1.5.-
   H2O [cytosol_0] + ATP [cytosol_0] + met-L-ala-L [extracellular_0] => ADP [cytosol_0] + Phosphate [cytosol_0] + H+ [cytosol_0] + met-L-ala-L [cytosol_0]
   Genes: fig|1235835.3.peg.610 or fig|1235835.3.peg.608 or fig|1235835.3.peg.609 or fig|1235835.3.peg.201 or fig|1235835.3.peg.2870

73. nonpolar amino acid transporting ATPase, EC 3.6.3.22
   H2O [cytosol_0] + ATP [cytosol_0] + L-Valine [extracellular_0] => ADP [cytosol_0] + Phosphate [cytosol_0] + H+ [cytosol_0] + L-Valine [cytosol_0]
   Genes: fig|1235835.3.peg.1918 or fig|1235835.3.peg.1913 or fig|1235835.3.peg.1916 or fig|1235835.3.peg.1917 or fig|1235835.3.peg.1915

74. Dipeptide transport via ABC system (gly-asn), EC 3.A.1.5.-
   H2O [cytosol_0] + ATP [cytosol_0] + gly-asn-L [extracellular_0] => ADP [cytosol_0] + Phosphate [cytosol_0] + H+ [cytosol_0] + gly-asn-L [cytosol_0]
   Genes: fig|1235835.3.peg.610 or fig|1235835.3.peg.608 or fig|1235835.3.peg.609 or fig|1235835.3.peg.201 or fig|1235835.3.peg.2870

75. oligopeptide transporting ATPase, EC 3.6.3.23, 3.A.1.5.-
   H2O [cytosol_0] + ATP [cytosol_0] + Ala-His [extracellular_0] <=> ADP [cytosol_0] + Phosphate [cytosol_0] + H+ [cytosol_0] + Ala-His [cytosol_0]
   Genes: fig|1235835.3.peg.610 or fig|1235835.3.peg.608 or fig|1235835.3.peg.609 or fig|1235835.3.peg.201 or fig|1235835.3.peg.2870

76. CO2 transporter via diffusion
   CO2 [extracellular_0] <=> CO2 [cytosol_0]
   Genes: unknown gene

77. D-Glucose-ABC transport, EC 7.5.2.-
   H2O [cytosol_0] + ATP [cytosol_0] + D-Glucose [extracellular_0] => ADP [cytosol_0] + Phosphate [cytosol_0] + D-Glucose [cytosol_0] + H+ [cytosol_0]
   Genes: fig|1235835.3.peg.2029 or fig|1235835.3.peg.1847

78. L-lysine reversible transport via proton symport
   H+ [extracellular_0] + L-Lysine [extracellular_0] => H+ [cytosol_0] + L-Lysine [cytosol_0]
   Genes: unknown gene

79. L-tryptophan transport in via proton symport, EC 2.A.3.1.-
   H+ [extracellular_0] + L-Tryptophan [extracellular_0] => H+ [cytosol_0] + L-Tryptophan [cytosol_0]
   Genes: unknown gene

80. Trimetaphosphate transport in via proton symport
   H+ [extracellular_0] + Thiamine phosphate [extracellular_0] => H+ [cytosol_0] + Thiamine phosphate [cytosol_0]
   Genes: unknown gene

81. NADH dehydrogenase (demethylmenaquinone-8 & 2.8 protons), EC 1.6.5.3
   2-Demethylmenaquinol 8 [cytosol_0] + 2.8 H+ [extracellular_0] + NAD [cytosol_0] => 3.8 H+ [cytosol_0] + NADH [cytosol_0] + 2-Demethylmenaquinone 8 [cytosol_0]
   Genes: unknown gene

82. folate transport via proton simport
   H+ [extracellular_0] + Folate [extracellular_0] => H+ [cytosol_0] + Folate [cytosol_0]
   Genes: unknown gene

83. Nicotinate transport Plasma membrane
   Niacin [extracellular_0] => Niacin [cytosol_0]
   Genes: unknown gene

84. Heme transport via ABC system
   Heme [extracellular_0] + H2O [cytosol_0] + ATP [cytosol_0] => H+ [cytosol_0] + Heme [cytosol_0] + Phosphate [cytosol_0] + ADP [cytosol_0]
   Genes: unknown gene

85. chlorideion transport out via diffusion
   Cl- [extracellular_0] => Cl- [cytosol_0]
   Genes: unknown gene

86. 5mta transport irreversible, extracellular
   5-Methylthioadenosine [cytosol_0] => 5-Methylthioadenosine [extracellular_0]
   Genes: unknown gene

87. Pantothenate sodium symporter
   PAN [extracellular_0] + Na+ [extracellular_0] => Na+ [cytosol_0] + PAN [cytosol_0]
   Genes: unknown gene

88. calcium transport in/out via proton antiporter, EC 2.A.19.-.-
   H+ [cytosol_0] + Ca2+ [extracellular_0] => H+ [extracellular_0] + Ca2+ [cytosol_0]
   Genes: unknown gene

89. manganese transport in via proton symport, EC 2.A.55.-.-
   H+ [extracellular_0] + Mn2+ [extracellular_0] => H+ [cytosol_0] + Mn2+ [cytosol_0]
   Genes: unknown gene

90. Copper transport via ABC system
   H2O [cytosol_0] + ATP [cytosol_0] + Cu2+ [extracellular_0] => ADP [cytosol_0] + Phosphate [cytosol_0] + Cu2+ [cytosol_0] + H+ [cytosol_0]
   Genes: fig|1235835.3.peg.1365 or fig|1235835.3.peg.336 or fig|1235835.3.peg.1518 or fig|1235835.3.peg.2749

91. Copper transporting ATPase, EC 3.6.3.-, 3.6.3.4, 3.A.3.-.-
   H2O [cytosol_0] + ATP [cytosol_0] + Cu2+ [cytosol_0] => ADP [cytosol_0] + Phosphate [cytosol_0] + Cu2+ [extracellular_0] + H+ [cytosol_0]
   Genes: fig|1235835.3.peg.1365 or fig|1235835.3.peg.336 or fig|1235835.3.peg.1518 or fig|1235835.3.peg.2749

92. Mg2 importing ATPase, EC 3.6.3.2, 7.2.2.m
   H2O [cytosol_0] + ATP [cytosol_0] + Mg [extracellular_0] => ADP [cytosol_0] + Phosphate [cytosol_0] + H+ [cytosol_0] + Mg [cytosol_0]
   Genes: unknown gene

93. magnesium transport in/out via permease (no H+), EC 1.A.35.-.-
   Mg [cytosol_0] <=> Mg [extracellular_0]
   Genes: fig|1235835.3.peg.2189

94. monosaccharide transporting ATPase, EC 3.6.3.17
   H2O [cytosol_0] + ATP [cytosol_0] + D-Ribose [extracellular_0] => ADP [cytosol_0] + Phosphate [cytosol_0] + H+ [cytosol_0] + D-Ribose [cytosol_0]
   Genes: fig|1235835.3.peg.1133 and (fig|1235835.3.peg.1110 or fig|1235835.3.peg.263) and fig|1235835.3.peg.1135 and unknown gene

95. D-ribose transport out via ABC system, EC 3.A.1.2.-
   H2O [cytosol_0] + ATP [cytosol_0] + D-Ribose [cytosol_0] => ADP [cytosol_0] + Phosphate [cytosol_0] + H+ [cytosol_0] + D-Ribose [extracellular_0]
   Genes: fig|1235835.3.peg.1133 and (fig|1235835.3.peg.1110 or fig|1235835.3.peg.263) and fig|1235835.3.peg.1135 and unknown gene

Genes: fig|1235835.3.peg.1623, fig|1235835.3.peg.113, fig|1235835.3.peg.112, fig|1235835.3.peg.111, fig|1235835.3.peg.117, fig|1235835.3.peg.1885, fig|1235835.3.peg.1886, fig|1235835.3.peg.1365, fig|1235835.3.peg.336, fig|1235835.3.peg.1518, fig|1235835.3.peg.2749, fig|1235835.3.peg.610, fig|1235835.3.peg.608, fig|1235835.3.peg.609, fig|1235835.3.peg.201, fig|1235835.3.peg.2870, fig|1235835.3.peg.589, fig|1235835.3.peg.3193, fig|1235835.3.peg.3308, fig|1235835.3.peg.550, fig|1235835.3.peg.1044, fig|1235835.3.peg.1057, fig|1235835.3.peg.1213, RefSeq.1235835.3.ASTA01000018.CDS.151184.152386.rev, fig|1235835.3.peg.1918, fig|1235835.3.peg.1913, fig|1235835.3.peg.1916, fig|1235835.3.peg.1917, fig|1235835.3.peg.1915, fig|1235835.3.peg.2880, fig|1235835.3.peg.323, fig|1235835.3.peg.1570, fig|1235835.3.peg.1572, fig|1235835.3.peg.2442, fig|1235835.3.peg.540, fig|1235835.3.peg.1860, fig|1235835.3.peg.1363, fig|1235835.3.peg.2006, fig|1235835.3.peg.2008, fig|1235835.3.peg.2007, fig|1235835.3.peg.2009, RefSeq.1235835.3.ASTA01000006.CDS.93587.94954.fwd, fig|1235835.3.peg.664, fig|1235835.3.peg.849, fig|1235835.3.peg.2653, fig|1235835.3.peg.3061, fig|1235835.3.peg.2597, fig|1235835.3.peg.2029, fig|1235835.3.peg.1847, fig|1235835.3.peg.2939, fig|1235835.3.peg.2938, fig|1235835.3.peg.2937, fig|1235835.3.peg.2607, fig|1235835.3.peg.1133, fig|1235835.3.peg.1110, fig|1235835.3.peg.263, fig|1235835.3.peg.1135, fig|1235835.3.peg.1162, fig|1235835.3.peg.2436, fig|1235835.3.peg.2189, fig|1235835.3.peg.3097, fig|1235835.3.peg.2926, RefSeq.1235835.3.ASTA01000082.CDS.16247.17866.rev, fig|1235835.3.peg.3271, fig|1235835.3.peg.3176, fig|1235835.3.peg.3177, fig|1235835.3.peg.2565

Subsystem: Transport